A KEGG organism pathway
Organism: Onychostoma macrolepis (Eukaryotes > Animals > Fishes > Cypriniformes) (part 14 of 14)
The steps and any description are KEGG's general ones. This genome's genes are matched to them by orthology.

## Further reactions
9-cis-Retinol <=> 9-cis-Retinal. 9-cis-Retinol + NAD+ <=> 9-cis-Retinal + NADH + H+ (R08382, EC 1.1.1.315). Catalysed by 11-cis-retinol dehydrogenase / 3alpha-hydroxysteroid dehydrogenase: rdh5.
9-cis-Retinal <=> 9-cis-Retinoic acid. 9-cis-Retinal + Oxygen + H2O <=> 9-cis-Retinoic acid + Hydrogen peroxide (R08384, EC 1.2.3.1). Catalysed by aldehyde oxidase: aox5, aox6.
9-cis-Retinal <=> 9-cis-Retinoic acid. 9-cis-Retinal + NAD+ + H2O <=> 9-cis-Retinoic acid + NADH + H+ (R08385, EC 1.2.1.36). Catalysed by retinal dehydrogenase: aldh1a2, aldh1a3.
9-cis-Retinol <=> 9-cis-Retinal. 9-cis-Retinol + NADP+ <=> 9-cis-Retinal + NADPH + H+ (R08383, EC 1.1.1.-). Catalysed by dehydrogenase/reductase SDR family member 4: dhrs4; retinol dehydrogenase 12: crdhl, crdh, si:dkey-94e7.2, si:dkey-73n8.3, zgc:112332, rdh12l, 131543393, 131543923, 131543924, rdh12.
Allopregnanolone <=> 5alpha-Pregnane-3alpha,17alpha-diol-20-one. Allopregnanolone + [Reduced NADPH---hemoprotein reductase] + Oxygen <=> 5alpha-Pregnane-3alpha,17alpha-diol-20-one + [Oxidized NADPH---hemoprotein reductase] + H2O (R13213, EC 1.14.14.19). Catalysed by steroid 17alpha-monooxygenase / 17alpha-hydroxyprogesterone deacetylase: 131532047, cyp17a1.
N-Acetyl-D-galactosamine <=> N-Acetyl-alpha-D-galactosamine 1-phosphate. N-Acetyl-D-galactosamine + ATP <=> N-Acetyl-alpha-D-galactosamine 1-phosphate + ADP (R08967, EC 2.7.1.157). Catalysed by N-acetylgalactosamine kinase: galk2 (131534101).
Links Long-chain acyl-CoA and CoA. Long-chain acyl-CoA + H2O <=> Long-chain fatty acid + CoA (R09450, EC 3.1.2.2). Catalysed by acyl-coenzyme A thioesterase 1/2/4: acot20, acot19; acyl-coenzyme A thioesterase THEM4: them4 (131522359); acyl-coenzyme A thioesterase 7: acot7; acyl-coenzyme A thioesterase MBLAC2: mblac2 (131540349).
Prostaglandin F2alpha <=> Prostaglandin H2. Thioredoxin + Prostaglandin H2 <=> Thioredoxin disulfide + Prostaglandin F2alpha (R09506, EC 1.11.1.20). Catalysed by prostamide/prostaglandin F2alpha synthase: prxl2b (131548906).
FADH2 <=> FAD. FAD + NADPH + H+ <=> FADH2 + NADP+ (R09520, EC 1.5.1.30). Catalysed by biliverdin reductase / flavin reductase: blvrb.
Phosphatidylinositol-3,4,5-trisphosphate <=> 1-Phosphatidyl-1D-myo-inositol 3,4-bisphosphate. Phosphatidylinositol-3,4,5-trisphosphate + H2O <=> 1-Phosphatidyl-1D-myo-inositol 3,4-bisphosphate + Orthophosphate (R09827, EC 3.1.3.36, 3.1.3.86). Catalysed by inositol polyphosphate 5-phosphatase INPP5B/F: inpp5b, ocrl; phosphatidylinositol-3,4,5-trisphosphate 5-phosphatase 1: inpp5d (131542896); phosphatidylinositol-3,4,5-trisphosphate 5-phosphatase 2: inppl1b (131553712), inppl1a (131554349); inositol polyphosphate 5-phosphatase INPP5E: inpp5e; synaptojanin: synj1.
Leukotriene C4 <=> Leukotriene D4. Leukotriene C4 + H2O <=> Leukotriene D4 + L-Glutamate (R09875, EC 3.4.19.14). Catalysed by gamma-glutamyltranspeptidase / glutathione hydrolase / leukotriene-C4 hydrolase: 131547574, 131547622, ggt1b, ggt5b.
2,3-Epoxymenaquinone <=> Menaquinol. 2,3-Epoxymenaquinone + Gla protein + H2O <=> Menaquinol + Gla protein precursor + CO2 + Oxygen (R09991, EC 4.1.1.90). Catalysed by vitamin K-dependent gamma-carboxylase: ggcx.
2,3-Epoxymenaquinone <=> Menaquinone. 2,3-Epoxymenaquinone + Dithiothreitol <=> Menaquinone + Oxidized dithiothreitol + H2O (R09992, EC 1.17.4.4). Catalysed by vitamin-K-epoxide reductase (warfarin-sensitive): vkorc1l1, vkorc1.
Linamarin <=> Acetone cyanohydrin. Linamarin + H2O <=> Acetone cyanohydrin + beta-D-Glucose (R10040, EC 3.2.1.21). Catalysed by beta-glucosidase: gba3.
N-Acetylaspartylglutamate <=> N-Acetyl-L-aspartate. ATP + N-Acetyl-L-aspartate + L-Glutamate <=> ADP + Orthophosphate + N-Acetylaspartylglutamate (R10678, EC 6.3.2.41). Catalysed by beta-citrylglutamate/N-acetylaspartylglutamate synthase: rimkla.
Very-long-chain (3R)-3-hydroxyacyl-CoA <=> Very-long-chain 3-oxoacyl-CoA. Very-long-chain (3R)-3-hydroxyacyl-CoA + NADP+ <=> Very-long-chain 3-oxoacyl-CoA + NADPH + H+ (R10826, EC 1.1.1.330). Catalysed by 17beta-estradiol 17-dehydrogenase / very-long-chain 3-oxoacyl-CoA reductase: hsd17b12a, hsd20b2, hsd17b12b.
Very-long-chain (3R)-3-hydroxyacyl-CoA <=> Very-long-chain trans-2,3-dehydroacyl-CoA. Very-long-chain (3R)-3-hydroxyacyl-CoA <=> Very-long-chain trans-2,3-dehydroacyl-CoA + H2O (R10827, EC 4.2.1.134). Catalysed by very-long-chain (3R)-3-hydroxyacyl-CoA dehydratase: hacd3 (131524672), hacd4 (131543352), hacd1 (131543398), hacd2 (131546898).
1-Phosphatidyl-1D-myo-inositol 3,5-bisphosphate <=> 1-Phosphatidyl-1D-myo-inositol 5-phosphate. 1-Phosphatidyl-1D-myo-inositol 3,5-bisphosphate + H2O <=> 1-Phosphatidyl-1D-myo-inositol 5-phosphate + Orthophosphate (R10928, EC 3.1.3.95). Catalysed by myotubularin: mtm1; myotubularin-related protein 1/2: mtmr1b (131529117), mtmr2 (131541126), mtmr1a (131543442); myotubularin-related protein 3/4: 131541111, mtmr4 (131541333), mtmr3 (131545491); myotubularin-related protein 6/7/8: mtmr6 (131533289), mtmr7b (131541372), mtmr8 (131541638), mtmr7a (131553003); myotubularin-related protein 14: mtmr14 (131542417).
1-Phosphatidyl-1D-myo-inositol 5-phosphate <=> 1-Phosphatidyl-D-myo-inositol 4,5-bisphosphate. ATP + 1-Phosphatidyl-1D-myo-inositol 5-phosphate <=> ADP + 1-Phosphatidyl-D-myo-inositol 4,5-bisphosphate (R05803, EC 2.7.1.149). Catalysed by 1-phosphatidylinositol-5-phosphate 4-kinase: pip4k2ab (131527675), pip4k2ca (131531497), pip4k2aa (131533194), pip4k2cb (131549543).
(S)-2-Aminobutanoate <=> 2-Oxobutanoate. (S)-2-Aminobutanoate + 2-Oxoglutarate <=> 2-Oxobutanoate + L-Glutamate (R10991, EC 2.6.1.42). Catalysed by branched-chain amino acid aminotransferase: bcat2, bcat1.
(S)-2-Aminobutanoate <=> 2-Oxobutanoate. L-Alanine + 2-Oxobutanoate <=> Pyruvate + (S)-2-Aminobutanoate (R10992, EC 2.6.1.44). Catalysed by alanine-glyoxylate transaminase / (R)-3-amino-2-methylpropionate-pyruvate transaminase: agxt2.
(S)-2-Aminobutanoate <=> gamma-L-Glutamyl-L-2-aminobutyrate. ATP + L-Glutamate + (S)-2-Aminobutanoate <=> ADP + Orthophosphate + gamma-L-Glutamyl-L-2-aminobutyrate (R10993, EC 6.3.2.2). Catalysed by glutamate---cysteine ligase catalytic subunit: gclc; glutamate---cysteine ligase regulatory subunit: gclm.
gamma-L-Glutamyl-L-2-aminobutyrate <=> Ophthalmate. ATP + gamma-L-Glutamyl-L-2-aminobutyrate + Glycine <=> ADP + Orthophosphate + Ophthalmate (R10994, EC 6.3.2.3). Catalysed by glutathione synthase: gss.
1-Phosphatidyl-1D-myo-inositol 3,5-bisphosphate <=> 1-Phosphatidyl-1D-myo-inositol 3-phosphate. 1-Phosphatidyl-1D-myo-inositol 3,5-bisphosphate + H2O <=> 1-Phosphatidyl-1D-myo-inositol 3-phosphate + Orthophosphate (R12124, EC 3.1.3.-). Catalysed by phosphatidylinositol 3,5-bisphosphate 5-phosphatase: fig4a (131527085).
Polyprenol <=> Dolichol. Dolichol + NADP+ <=> Polyprenol + NADPH + H+ (R12299, EC 1.3.1.94). Catalysed by 3-oxo-5-alpha-steroid 4-dehydrogenase 3 / polyprenol reductase: srd5a3.
Dolichol <=> Dolichyl phosphate. CTP + Dolichol <=> CDP + Dolichyl phosphate (R01018, EC 2.7.1.108). Catalysed by dolichol kinase: dolk (131528854).
Dolichol <=> Dolichal. Dolichol + NADP+ <=> Dolichal + NADPH + H+ (R13403, EC 1.1.1.441). Catalysed by polyprenol dehydrogenase [NAD(P)H]: dhrsx (131544931).
Dolichal <=> ditrans,polycis-Polyprenal. Dolichal + NADP+ <=> ditrans,polycis-Polyprenal + NADPH + H+ (R13444, EC 1.3.1.94). Catalysed by 3-oxo-5-alpha-steroid 4-dehydrogenase 3 / polyprenol reductase: srd5a3.
C22972 <=> C22966 + Hexadecanoic acid. C22972 + H2O <=> C22966 + Hexadecanoic acid (R12687, EC 3.-.-.-). Catalysed by GPI inositol-deacylase: pgap1.
C22966 <=> C22967. C22966 + H2O <=> C22967 + Unsaturated fatty acid (R13395, EC 3.1.1.-). Catalysed by post-GPI attachment to proteins factor 3: pgap3.
Daidzin <=> Daidzein. Daidzin + H2O <=> Daidzein + beta-D-Glucose (R13051, EC 3.2.1.21). Catalysed by beta-glucosidase: gba3.
5alpha-Pregnane-3,20-dione <=> 5alpha-Pregnan-17alpha-ol-3,20-dione. 5alpha-Pregnane-3,20-dione + [Reduced NADPH---hemoprotein reductase] + Oxygen <=> 5alpha-Pregnan-17alpha-ol-3,20-dione + [Oxidized NADPH---hemoprotein reductase] + H2O (R13212, EC 1.14.14.19). Catalysed by steroid 17alpha-monooxygenase / 17alpha-hydroxyprogesterone deacetylase: 131532047, cyp17a1.
(GlcN)1 (Man)3 (EtN)2 (P)2 (protein)1 (Ino-P)1 <=> (GalNAc)1 (GlcN)1 (Man)3 (EtN)2 (P)2 (protein)1 (Ino-P)1. UDP-N-acetyl-D-galactosamine + G13046 <=> UDP + G13350 (R13390). Catalysed by post-GPI attachment to proteins factor 4: pgap4 (131549486).
(GalNAc)1 (GlcN)1 (Man)3 (EtN)2 (P)2 (protein)1 (Ino-P)1 <=> (Gal)1 (GalNAc)1 (GlcN)1 (Man)3 (EtN)2 (P)2 (protein)1 (Ino-P)1. UDP-D-galactose + G13350 <=> UDP + G13351 (R13391, EC 2.4.1.62). Catalysed by ganglioside galactosyltransferase: b3galt4.
Polyprenol <=> ditrans,polycis-Polyprenal. Polyprenol + NAD+ <=> ditrans,polycis-Polyprenal + NADH + H+ (R13402, EC 1.1.1.441). Catalysed by polyprenol dehydrogenase [NAD(P)H]: dhrsx.
21-Deoxycortisol <=> 11beta-Hydroxyandrost-4-ene-3,17-dione. 21-Deoxycortisol + [Reduced NADPH---hemoprotein reductase] + Oxygen <=> 11beta-Hydroxyandrost-4-ene-3,17-dione + Acetate + [Oxidized NADPH---hemoprotein reductase] + H2O (R13460, EC 1.14.14.32). Catalysed by steroid 17alpha-monooxygenase / 17alpha-hydroxyprogesterone deacetylase: 131532047, cyp17a1.
Acyl-[acyl-carrier protein] + Malonyl-[acyl-carrier protein] <=> 3-Oxoacyl-[acyl-carrier protein] + CO2 + Acyl-carrier protein (R02768, EC 2.3.1.179). Catalysed by 3-oxoacyl-[acyl-carrier-protein] synthase II: oxsm.

## Other genes on the map
131524300: cytochrome b-c1 complex subunit Rieske, mitochondrial-like [K00411; EC 7.1.1.8]
uqcrfs1 (131543272): cytochrome b-c1 complex subunit Rieske, mitochondrial [K00411; EC 7.1.1.8]
CYTB (18668129): cytochrome b [K00412]
cyc1 (131541842): cytochrome c1, heme protein, mitochondrial [K00413]
uqcrc1 (131541915): cytochrome b-c1 complex subunit 1, mitochondrial [K00414]
131538050: LOW QUALITY PROTEIN: cytochrome b-c1 complex subunit 2, mitochondrial [K00415]
uqcrc2b (131551305): cytochrome b-c1 complex subunit 2, mitochondrial isoform X1 [K00415]
uqcrh (131542536): cytochrome b-c1 complex subunit 6, mitochondrial [K00416]
uqcrb (131526443): cytochrome b-c1 complex subunit 7 isoform X1 [K00417]
uqcrq (131553274): cytochrome b-c1 complex subunit 8 [K00418]
uqcr10 (131528165): cytochrome b-c1 complex subunit 9 [K00419]
131531024: cytochrome b-c1 complex subunit 10-like [K00420]
uqcr11 (131552319): cytochrome b-c1 complex subunit 10 [K00420]
scd (131551329): acyl-CoA desaturase [K00507; EC 1.14.19.1]
scdb (131552742): stearoyl-CoA desaturase b [K00507; EC 1.14.19.1]
b3gat1a (131524760): galactosylgalactosylxylosylprotein 3-beta-glucuronosyltransferase 1 isoform X1 [K00735; EC 2.4.1.135]
b3gat1b (131547697): galactosylgalactosylxylosylprotein 3-beta-glucuronosyltransferase 1 isoform X1 [K00735; EC 2.4.1.135]
st6gal2b (131542822): beta-galactoside alpha-2,6-sialyltransferase 2b isoform X1 [K00779; EC 2.4.3.1]
st6gal2a (131546861): beta-galactoside alpha-2,6-sialyltransferase 2 [K00779; EC 2.4.3.1]
glcea (131534070): glucuronic acid epimerase a isoform X1 [K01793; EC 5.1.3.17]
glceb (131544352): LOW QUALITY PROTEIN: D-glucuronyl C5-epimerase B [K01793; EC 5.1.3.17]
ATP8 (18668121): ATP synthase F0 subunit 8 [K02125]
ATP6 (18668122): ATP synthase F0 subunit 6 [K02126]
atp5pb (131545468): ATP synthase F(0) complex subunit B1, mitochondrial [K02127]
atp5mc1 (131536860): ATP synthase F(0) complex subunit C1, mitochondrial [K02128]
atp5mc3b (131542316): ATP synthase membrane subunit c locus 3b [K02128]
atp5mc3a (131546732): ATP synthase membrane subunit c locus 3a isoform X1 [K02128]
atp5mea (131528945): ATP synthase membrane subunit ea [K02129]
atp5mf (131538111): ATP synthase subunit f, mitochondrial [K02130]
atp5pf (131542158): ATP synthase-coupling factor 6, mitochondrial [K02131]
atp5f1a (131529386): ATP synthase subunit alpha, mitochondrial [K02132]
atp5f1b (131549287): ATP synthase subunit beta, mitochondrial [K02133; EC 7.1.2.2]
atp5f1d (131530080): ATP synthase subunit delta, mitochondrial [K02134]
atp5f1e (131542919): ATP synthase subunit epsilon, mitochondrial [K02135]
atp5f1c (131539050): ATP synthase subunit gamma, mitochondrial isoform X1 [K02136]
atp5po (131546923): ATP synthase subunit O, mitochondrial [K02137]
atp5pd (131538082): ATP synthase subunit d, mitochondrial [K02138]
atp5mg (131541405): ATP synthase subunit g, mitochondrial [K02140]
atp6v1h (131521527): V-type proton ATPase subunit H isoform X1 [K02144]
atp6v1ab (131533231): V-type proton ATPase catalytic subunit A [K02145; EC 7.1.2.2]
atp6v1aa (131541243): ATPase H+ transporting V1 subunit Aa [K02145; EC 7.1.2.2]
atp6v0d1 (131545018): V-type proton ATPase subunit d 1 [K02146]
atp6v1b2a (131523515): V-type proton ATPase subunit B, kidney isoform [K02147]
atp6v1b2b (131547966): V-type proton ATPase subunit B, brain isoform [K02147]
atp6v1c1a (131522581): V-type proton ATPase subunit C 1-A isoform X1 [K02148]
atp6v1c2 (131523518): V-type proton ATPase subunit C 1-B isoform X1 [K02148]
atp6v1c1b (131526359): V-type proton ATPase subunit C 1-B isoform X1 [K02148]
atp6v1d (131527065): V-type proton ATPase subunit D [K02149]
131527124: V-type proton ATPase subunit E 1-like [K02150]
atp6v1e1a (131534936): V-type proton ATPase subunit E 1a [K02150]
atp6v1e1b (131539089): V-type proton ATPase subunit E 1 [K02150]
atp6v1f (131539653): V-type proton ATPase subunit F [K02151]
atp6v1g1 (131540069): V-type proton ATPase subunit G 1 [K02152]
atp6v0e2 (131530642): ATPase H+ transporting V0 subunit e2 [K02153]
atp6v0e1 (131553238): V-type proton ATPase subunit e 1 [K02153]
atp6v0a1b (131533269): V-type proton ATPase 116 kDa subunit a isoform X1 [K02154]
si:ch73-173p19.2 (131533489): LOW QUALITY PROTEIN: V-type proton ATPase 116 kDa subunit a 1 [K02154]
atp6v0a1a (131536837): V-type proton ATPase 116 kDa subunit a isoform X1 [K02154]
atp6v0a2b (131541351): V-type proton ATPase 116 kDa subunit a isoform X1 [K02154]
tcirg1a (131541663): V-type proton ATPase 116 kDa subunit a 3 isoform X1 [K02154]
atp6v0a2a (131548484): V-type proton ATPase 116 kDa subunit a 2 isoform X1 [K02154]
tcirg1b (131553335): T cell immune regulator 1, ATPase H+ transporting V0 subunit a3b [K02154]
atp6v0cb (131533778): ATPase H+ transporting V0 subunit cb [K02155]
atp6v0ca (131538027): ATPase H+ transporting V0 subunit ca [K02155]
COX1 (18668119): cytochrome c oxidase subunit I [K02256; EC 7.1.1.9]
cox11 (131551559): cytochrome c oxidase assembly protein COX11, mitochondrial [K02258]
131547307: cytochrome c oxidase copper chaperone [K02260]
COX2 (18668120): cytochrome c oxidase subunit II [K02261]
COX3 (18668123): cytochrome c oxidase subunit III [K02262]
cox4i1 (131524109): cytochrome c oxidase subunit 4 isoform 1, mitochondrial [K02263]
131531775: cytochrome c oxidase subunit 4 isoform 2, mitochondrial [K02263]
131533523: cytochrome c oxidase subunit 4 isoform 1, mitochondrial [K02263]
131524533: cytochrome c oxidase subunit 5A, mitochondrial [K02264]
131534534: cytochrome c oxidase subunit 5A, mitochondrial [K02264]
131546215: cytochrome c oxidase subunit 5B, mitochondrial [K02265]
131548241: cytochrome c oxidase subunit 5B, mitochondrial [K02265]
131551774: cytochrome c oxidase subunit 5B, mitochondrial [K02265]
131535963: cytochrome c oxidase subunit 6A, mitochondrial [K02266]
131521792: cytochrome c oxidase subunit 6B1 [K02267]
131533807: cytochrome c oxidase subunit 6B1 [K02267]
131542468: cytochrome c oxidase subunit 6C-1 [K02268]
131522825: cytochrome c oxidase subunit 7A2, mitochondrial [K02270]
131527187: cytochrome c oxidase subunit 7A2, mitochondrial [K02270]
cox7a2l (131551087): cytochrome c oxidase subunit 7A-related protein, mitochondrial [K02270]
131551723: cytochrome c oxidase subunit 7A-related protein, mitochondrial-like [K02270]
cox7a1 (131554365): cytochrome c oxidase subunit 7A2, mitochondrial [K02270]
131529040: cytochrome c oxidase subunit 7B, mitochondrial [K02271]
131541171: cytochrome c oxidase subunit 7C, mitochondrial [K02272]
si:dkey-85n7.8 (131527440): COX8 domain-containing protein [K02273]
131529209: cytochrome c oxidase subunit 8B, mitochondrial [K02273]
131534899: cytochrome c oxidase subunit 8B, mitochondrial [K02273]
fuom (131552766): L-fucose mutarotase [K02431; EC 5.1.3.29]
gnpda1 (131553477): glucosamine-6-phosphate isomerase 1 [K02564; EC 3.5.99.6]
gnpda2 (131553529): glucosamine-6-phosphate isomerase 2 [K02564; EC 3.5.99.6]
ndst1b (131529195): bifunctional heparan sulfate N-deacetylase/N-sulfotransferase 1b [K02576; EC 3.5.1.-, 2.8.2.8]
ndst1a (131553318): LOW QUALITY PROTEIN: bifunctional heparan sulfate N-deacetylase/N-sulfotransferase 1 [K02576; EC 3.5.1.-, 2.8.2.8]
ndst2b (131551125): bifunctional heparan sulfate N-deacetylase/N-sulfotransferase 2 [K02577; EC 3.5.1.-, 2.8.2.8]
ndst2a (131552442): bifunctional heparan sulfate N-deacetylase/N-sulfotransferase 2 [K02577; EC 3.5.1.-, 2.8.2.8]
ndst3 (131549081): bifunctional heparan sulfate N-deacetylase/N-sulfotransferase 4 [K02579; EC 3.5.1.-, 2.8.2.8]
slc33a1 (131524785): acetyl-coenzyme A transporter 1 [K03372; EC 2.3.1.-]
atp6v0b (131530640): V-type proton ATPase 21 kDa proteolipid subunit [K03661]
atp6ap1b (131531830): V-type proton ATPase subunit S1b [K03662]
atp6ap1a (131532087): ATPase H+ transporting accessory protein 1a [K03662]
ndufs4 (131540117): NADH dehydrogenase [ubiquinone] iron-sulfur protein 4, mitochondrial [K03937]
ndufs5 (131525942): NADH dehydrogenase [ubiquinone] iron-sulfur protein 5 [K03938]
ndufs6 (131525236): NADH dehydrogenase [ubiquinone] iron-sulfur protein 6, mitochondrial [K03939]
ndufv3 (131546613): fibrous sheath CABYR-binding protein isoform X1 [K03944]
ndufa1 (131553548): NADH dehydrogenase [ubiquinone] 1 alpha subcomplex subunit 1 [K03945]
ndufa2 (131529011): NADH dehydrogenase [ubiquinone] 1 alpha subcomplex subunit 2 [K03946]
ndufa3 (131522548): NADH dehydrogenase [ubiquinone] 1 alpha subcomplex subunit 3 [K03947]
coxfa4a (131536254): cytochrome c oxidase subunit NDUFA4L [K03948]
131542776: cytochrome c oxidase subunit NDUFA4 [K03948]
ndufa4l2a (131547239): NADH dehydrogenase [ubiquinone] 1 alpha subcomplex subunit 4-like 2 [K03948]
coxfa4b (131551298): cytochrome c oxidase subunit NDUFA4 [K03948]
ndufa5 (131538556): NADH dehydrogenase [ubiquinone] 1 alpha subcomplex subunit 5 isoform X1 [K03949]
ndufa6 (131536576): NADH dehydrogenase [ubiquinone] 1 alpha subcomplex subunit 6 [K03950]
ndufa7 (131545979): NADH dehydrogenase [ubiquinone] 1 alpha subcomplex subunit 7 [K03951]
ndufa8 (131547825): NADH dehydrogenase [ubiquinone] 1 alpha subcomplex subunit 8 [K03952]
ndufa9a (131534932): NADH dehydrogenase [ubiquinone] 1 alpha subcomplex subunit 9, mitochondrial [K03953]
ndufa10 (131546581): NADH dehydrogenase [ubiquinone] 1 alpha subcomplex subunit 10, mitochondrial [K03954]
ndufab1b (131533743): NADH:ubiquinone oxidoreductase subunit AB1b [K03955]
ndufab1a (131538232): NADH:ubiquinone oxidoreductase subunit AB1a [K03955]
ndufa11 (131549452): NADH dehydrogenase [ubiquinone] 1 alpha subcomplex subunit 11 [K03956]
ndufb2 (131538937): NADH dehydrogenase [ubiquinone] 1 beta subcomplex subunit 2, mitochondrial [K03958]
ndufb3 (131546502): NADH dehydrogenase [ubiquinone] 1 beta subcomplex subunit 3 [K03959]
ndufb4 (131533577): NADH dehydrogenase [ubiquinone] 1 beta subcomplex subunit 4 [K03960]
ndufb5 (131542506): NADH dehydrogenase [ubiquinone] 1 beta subcomplex subunit 5, mitochondrial [K03961]
ndufb6 (131544305): NADH dehydrogenase [ubiquinone] 1 beta subcomplex subunit 6 [K03962]
ndufb7 (131525755): NADH dehydrogenase [ubiquinone] 1 beta subcomplex subunit 7 [K03963]
ndufb8 (131551209): NADH dehydrogenase [ubiquinone] 1 beta subcomplex subunit 8, mitochondrial [K03964]
ndufb9 (131522496): NADH dehydrogenase [ubiquinone] 1 beta subcomplex subunit 9 isoform X1 [K03965]
ndufb10 (131537361): NADH dehydrogenase [ubiquinone] 1 beta subcomplex subunit 10 [K03966]
ndufc1 (131553640): NADH dehydrogenase [ubiquinone] 1 subunit C1, mitochondrial [K03967]
ndufc2 (131520616): NADH dehydrogenase [ubiquinone] 1 subunit C2 [K03968]
gpaa1 (131550796): glycosylphosphatidylinositol anchor attachment 1 protein [K05289]
pigk (131553936): GPI-anchor transamidase isoform X1 [K05290]
pigs (131528631): GPI transamidase component PIG-S [K05291]
pigt (131532546): GPI transamidase component PIG-T [K05292]
pigu (131542652): phosphatidylinositol glycan anchor biosynthesis class U protein [K05293]
131541801: cytochrome c [K08738]
b4galnt3b (131524619): beta-1,4-N-acetylgalactosaminyltransferase 3 [K09656; EC 2.4.1.244]
b4galnt4a (131534520): N-acetyl-beta-glucosaminyl-glycoprotein 4-beta-N-acetylgalactosaminyltransferase 1 isoform X1 [K09657; EC 2.4.1.244]
b4galnt4b (131544451): N-acetyl-beta-glucosaminyl-glycoprotein 4-beta-N-acetylgalactosaminyltransferase 1 isoform X1 [K09657; EC 2.4.1.244]
chst8 (131524808): carbohydrate sulfotransferase 8 isoform X1 [K09672; EC 2.8.2.-]
si:ch211-269c21.2 (131534607): carbohydrate sulfotransferase 8 [K09672; EC 2.8.2.-]
chst10 (131540521): carbohydrate sulfotransferase 10 isoform X1 [K09674; EC 2.8.2.-]
b3gat2 (131552584): galactosylgalactosylxylosylprotein 3-beta-glucuronosyltransferase 2 [K10157; EC 2.4.1.135]
ndufb11 (131545539): NADH dehydrogenase [ubiquinone] 1 beta subcomplex subunit 11, mitochondrial [K11351]
ndufa12 (131538573): NADH dehydrogenase [ubiquinone] 1 alpha subcomplex subunit 12 [K11352]
ndufa13 (131521378): NADH dehydrogenase [ubiquinone] 1 alpha subcomplex subunit 13 isoform X1 [K11353]
pdhx (131534216): dihydrolipoamide dehydrogenase-binding protein of pyruvate dehydrogenase complex [K13997]
pfkfb1 (131531828): 6-phosphofructo-2-kinase/fructose-2, 6-bisphosphatase 1 isoform X1 [K19028; EC 2.7.1.105, 3.1.3.46]
si:dkey-96f10.1 (131532035): 6-phosphofructo-2-kinase/fructose-2, 6-bisphosphatase isoform X1 [K19028; EC 2.7.1.105, 3.1.3.46]
pfkfb2a (131532384): 6-phosphofructo-2-kinase/fructose-2, 6-bisphosphatase 2a isoform X1 [K19029; EC 2.7.1.105, 3.1.3.46]
pfkfb2b (131549634): 6-phosphofructo-2-kinase/fructose-2, 6-bisphosphatase 2 isoform X1 [K19029; EC 2.7.1.105, 3.1.3.46]
pfkfb4b (131541885): 6-phosphofructo-2-kinase/fructose-2, 6-bisphosphatase 4b isoform X1 [K19030; EC 2.7.1.105, 3.1.3.46]
pfkfb4a (131549569): LOW QUALITY PROTEIN: 6-phosphofructo-2-kinase/fructose-2,6-bisphosphatase 4a [K19030; EC 2.7.1.105, 3.1.3.46]

This pathway is Metabolic pathways - Onychostoma macrolepis.
KEGG pathway omc01100

## Modules complete in this genome
Steroid hormone biosynthesis, cholesterol => pregnenolone => progesterone (M00107)
C21-Steroid hormone biosynthesis, progesterone => cortisol/cortisone (M00109)
C19/C18-Steroid hormone biosynthesis, pregnenolone => androstenedione => estrone (M00110)
Serine biosynthesis, glycerate-3P => serine (M00020)
GABA (gamma-Aminobutyrate) shunt (M00027)
Thyroid hormone biosynthesis, tyrosine => triiodothyronine/thyroxine (M00043)
Urea cycle (M00029)
Methionine degradation (M00035)
Ubiquinone biosynthesis, eukaryotes, 4-hydroxybenzoate + polyprenyl-PP => ubiquinone (M00128)
Pyrimidine degradation, uracil => beta-alanine, thymine => 3-aminoisobutanoate (M00046)
De novo purine biosynthesis, PRPP + glutamine => IMP (M00048)
Adenine ribonucleotide biosynthesis, IMP => ADP,ATP (M00049)
Guanine ribonucleotide biosynthesis, IMP => GDP,GTP (M00050)
Pyrimidine ribonucleotide biosynthesis, UMP => UDP/UTP,CDP/CTP (M00052)
Inositol phosphate metabolism, PI=> PIP2 => Ins(1,4,5)P3 => Ins(1,3,4,5)P4 (M00130)
Inositol phosphate metabolism, Ins(1,3,4,5)P4 => Ins(1,3,4)P3 => myo-inositol (M00131)
Inositol phosphate metabolism, Ins(1,3,4)P3 => phytate (M00132)
Polyamine biosynthesis, arginine => ornithine => putrescine (M00134)
Lysine degradation, lysine => saccharopine => acetoacetyl-CoA (M00032)
Deoxyribonucleotide biosynthesis, ADP/GDP/CDP/UDP => dATP/dGTP/dCTP/dUTP (M00053)
Methionine salvage pathway (M00034)
Leucine degradation, leucine => acetoacetate + acetyl-CoA (M00036)
beta-Oxidation, acyl-CoA synthesis (M00086)
GABA biosynthesis, eukaryotes, putrescine => GABA (M00135)
Lactosylceramide biosynthesis (M00066)
C1-unit interconversion, eukaryotes (M00141)
NADH:ubiquinone oxidoreductase, mitochondria (M00142)
N-glycan precursor biosynthesis (M00055)
Glycosaminoglycan biosynthesis, linkage tetrasaccharide (M00057)
Glycosaminoglycan biosynthesis, chondroitin sulfate backbone (M00058)
Glycosaminoglycan biosynthesis, heparan sulfate backbone (M00059)
Cysteine biosynthesis, homocysteine + serine => cysteine (M00338)
Melatonin biosynthesis, animals, tryptophan => serotonin => melatonin (M00037)
Tryptophan metabolism, tryptophan => kynurenine => 2-aminomuconate (M00038)
Catecholamine biosynthesis, tyrosine => dopamine => noradrenaline => adrenaline (M00042)
Tyrosine degradation, tyrosine => homogentisate (M00044)
Histidine degradation, histidine => N-formiminoglutamate => glutamate (M00045)
Creatine pathway (M00047)
NADH dehydrogenase (ubiquinone) Fe-S protein/flavoprotein complex, mitochondria (M00143)
NADH dehydrogenase (ubiquinone) 1 alpha subcomplex (M00146)
Succinate dehydrogenase (ubiquinone) (M00148)
Citrate cycle, first carbon oxidation, oxaloacetate => 2-oxoglutarate (M00010)
Citrate cycle, second carbon oxidation, 2-oxoglutarate => oxaloacetate (M00011)
Glycolysis, core module involving three-carbon compounds (M00002)
Gluconeogenesis, oxaloacetate => fructose-6P (M00003)
Pentose phosphate pathway (Pentose phosphate cycle) (M00004)
PRPP biosynthesis, ribose-5P => PRPP (M00005)
Pentose phosphate pathway, oxidative phase, glucose-6P => ribulose-5P (M00006)
Glycolysis (Embden-Meyerhof pathway), glucose => pyruvate (M00001)
Glutathione biosynthesis, glutamate => glutathione (M00118)
Fatty acid elongation in endoplasmic reticulum (M00415)
Pentose phosphate pathway, non-oxidative phase, fructose-6P => ribose-5P (M00007)
Citrate cycle (TCA cycle, Krebs cycle) (M00009)
Cholecalciferol biosynthesis (M00103)
Glucuronate pathway (uronate pathway) (M00014)
Proline biosynthesis, glutamate => proline (M00015)
Coenzyme A biosynthesis, pantothenate => CoA (M00120)
C5 isoprenoid biosynthesis, mevalonate pathway (M00095)
Acylglycerol degradation (M00098)
Sphingosine biosynthesis (M00099)
Sphingosine degradation (M00100)
Cholesterol biosynthesis, FPP => cholesterol (M00101)
Propanoyl-CoA metabolism, propanoyl-CoA => succinyl-CoA (M00741)
Purine degradation, xanthine => urea (M00546)
Cytochrome bc1 complex respiratory unit (M00151)
Cytochrome bc1 complex (M00152)
Cytochrome c oxidase (M00154)
UDP-Glc biosynthesis, Glc => UDP-Glc (M00549)
Betaine biosynthesis, choline => betaine (M00555)
Glycine cleavage system (M00621)
Galactose degradation, Leloir pathway, galactose => alpha-D-glucose-1P (M00632)
UDP-Gal biosynthesis, Gal => UDP-Gal (M00554)
Sulfoglycolipids biosynthesis, ceramide/1-alkyl-2-acylglycerol => sulfatide/seminolipid (M00067)
Glycosphingolipid biosynthesis, ganglio series, LacCer => GT3 (M00069)
Glycosphingolipid biosynthesis, lacto-series, LacCer => Lc4Cer (M00070)
Glycosphingolipid biosynthesis, neolacto-series, LacCer => nLc4Cer (M00071)
N-glycosylation by oligosaccharyltransferase (M00072)
N-glycan precursor trimming (M00073)
N-glycan biosynthesis, complex type (M00075)
Dermatan sulfate degradation (M00076)
Chondroitin sulfate degradation (M00077)
F-type ATPase, eukaryotes (M00158)
V-type ATPase, eukaryotes (M00160)
Heparan sulfate degradation (M00078)
Keratan sulfate degradation (M00079)
Fatty acid biosynthesis, initiation (M00082)
Fatty acid biosynthesis, elongation (M00083)
Pyruvate oxidation, pyruvate => acetyl-CoA (M00307)
Fatty acid elongation in mitochondria (M00085)
beta-Oxidation (M00087)
Triacylglycerol biosynthesis (M00089)
Phosphatidylcholine (PC) biosynthesis, choline => PC (M00090)
Phosphatidylcholine (PC) biosynthesis, PE => PC (M00091)
Phosphatidylethanolamine (PE) biosynthesis, ethanolamine => PE (M00092)
Ceramide biosynthesis (M00094)
beta-Oxidation, peroxisome, VLCFA (M00861)
Fatty acid biosynthesis in mitochondria, animals (M00873)
Heme biosynthesis, animals and fungi, glycine => heme (M00868)
Tetrahydrobiopterin biosynthesis, GTP => BH4 (M00842)
Arginine biosynthesis, ornithine => arginine (M00844)
Glycogen degradation, glycogen => glucose-6P (M00855)
Glycogen biosynthesis, glucose-1P => glycogen/starch (M00854)
Lipoic acid biosynthesis, eukaryotes, octanoyl-ACP => dihydrolipoyl-H (M00882)
Lipoic acid biosynthesis, animals and bacteria, octanoyl-ACP => dihydrolipoyl-H => dihydrolipoyl-E2 (M00883)
Molybdenum cofactor biosynthesis, GTP => molybdenum cofactor (M00880)
UDP-GlcNAc biosynthesis, eukaryotes, Fru-6P => UDP-GlcNAc (M00892)
O-glycan biosynthesis, mannose type (core M3) (M00872)
Pyrimidine deoxyribonucleotide biosynthesis, UDP => dTTP (M00938)
Proline degradation, proline => glutamate (M00970)
Proline metabolism (M00972)
Guanine ribonucleotide degradation, GMP => Urate (M00959)
CMP-Neu5Ac/Neu5Gc biosynthesis, animals, UDP-GlcNAc => CMP-Neu5Ac => CMP-Neu5Gc (M00955)
Betaine metabolism, animals, betaine => glycine (M00974)
Adenine ribonucleotide degradation, AMP => Urate (M00958)
GDP-L-Fuc biosynthesis, GDP-Man => GDP-L-Fuc (M01016)
GPI-anchor remodeling (M00983)
UDP-GlcNAc biosynthesis, GlcNAc => UDP-GlcNAc (M01003)
GDP-Man biosynthesis, Man => GDP-Man (M01015)
GDP-L-Fuc biosynthesis, L-Fuc => GDP-L-Fuc (M01001)
GDP-Man biosynthesis, Fru-6P => GDP-Man (M01000)
C19-Steroid hormone biosynthesis, pregnenolone => testosterone => dihydrotestosterone (M00976)

## Related pathways
Glycolysis / Gluconeogenesis; Citrate cycle (TCA cycle); Pentose phosphate pathway; Pentose and glucuronate interconversions; Fructose and mannose metabolism; Galactose metabolism; Ascorbate and aldarate metabolism; Fatty acid biosynthesis; Fatty acid elongation; Fatty acid degradation; Steroid biosynthesis; Primary bile acid biosynthesis; Ubiquinone and other terpenoid-quinone biosynthesis; Steroid hormone biosynthesis; Oxidative phosphorylation; Arginine biosynthesis; Purine metabolism; Caffeine metabolism; Pyrimidine metabolism; Alanine, aspartate and glutamate metabolism; Glycine, serine and threonine metabolism; Cysteine and methionine metabolism; Valine, leucine and isoleucine degradation; Valine, leucine and isoleucine biosynthesis; Lysine degradation; Arginine and proline metabolism; Histidine metabolism; Tyrosine metabolism; Phenylalanine metabolism; Tryptophan metabolism; Phenylalanine, tyrosine and tryptophan biosynthesis; beta-Alanine metabolism; Taurine and hypotaurine metabolism; Phosphonate and phosphinate metabolism; Selenocompound metabolism; D-Amino acid metabolism; Glutathione metabolism; Starch and sucrose metabolism; N-Glycan biosynthesis; Other glycan degradation; Mucin type O-glycan biosynthesis; Various types of N-glycan biosynthesis; Other types of O-glycan biosynthesis; Mannose type O-glycan biosynthesis; Amino sugar and nucleotide sugar metabolism; Glycosaminoglycan degradation; Glycosaminoglycan biosynthesis - chondroitin sulfate / dermatan sulfate; Glycosaminoglycan biosynthesis - keratan sulfate; Glycosaminoglycan biosynthesis - heparan sulfate / heparin; Glycerolipid metabolism; Inositol phosphate metabolism; Glycosylphosphatidylinositol (GPI)-anchor biosynthesis; Glycerophospholipid metabolism; Ether lipid metabolism; Arachidonic acid metabolism; Linoleic acid metabolism; alpha-Linolenic acid metabolism; Sphingolipid metabolism; Glycosphingolipid biosynthesis - lacto and neolacto series; Glycosphingolipid biosynthesis - globo and isoglobo series; Glycosphingolipid biosynthesis - ganglio series; Pyruvate metabolism; Glyoxylate and dicarboxylate metabolism; Propanoate metabolism; Butanoate metabolism; One carbon pool by folate; Thiamine metabolism; Riboflavin metabolism; Vitamin B6 metabolism; Nicotinate and nicotinamide metabolism; Pantothenate and CoA biosynthesis; Biotin metabolism; Lipoic acid metabolism; Folate biosynthesis; Retinol metabolism; Porphyrin metabolism; Terpenoid backbone biosynthesis; Nitrogen metabolism; Sulfur metabolism; Metabolism of xenobiotics by cytochrome P450; Drug metabolism - cytochrome P450; Drug metabolism - other enzymes; Biosynthesis of unsaturated fatty acids
